Arginine and proline metabolism in Homo sapiens
Subsystem of Generic genome-scale metabolic model of Homo sapiens (jyryu3161/troppo), a genome-scale metabolic model of Homo sapiens. It holds 55 reactions and 49 genes.

reaction | equation | compartment | EC | gene rule | PMID
HMR_3807 | AKG + ornithine ⇌ glutamate + L-glutamate 5-semialdehyde | mitochondria | 2.6.1.13 | OAT | 11465067, 3816496, 6819292
HMR_3806 | glutamate + 2 H+ + NADH ⇌ H2O + L-glutamate 5-semialdehyde + NAD+ | mitochondria | 1.5.1.12 | ALDH4A1 | 1286669, 2211729
HMR_3820 | 1-pyrroline-5-carboxylate + H+ + H2O ⇌ L-glutamate 5-semialdehyde | mitochondria | 1.5.1.12 | ALDH4A1 | 1286669, 2211729, 8621661
HMR_3895 | ATP + glutamate → ADP + glutamyl-5-phosphate | mitochondria | 2.7.2.11 | ALDH18A1 | 10736367, 8761662
HMR_3897 | glutamyl-5-phosphate + H+ + NADPH → L-glutamate 5-semialdehyde + NADP+ + Pi | mitochondria | 1.2.1.41 | ALDH18A1 | 10736367, 8761662
HMR_8416 | acetyl-CoA + glutamate → CoA + H+ + N-acetyl-L-glutamate | mitochondria | - | NAGS | -
HMR_3819 | 1-pyrroline-5-carboxylate + H+ + H2O ⇌ L-glutamate 5-semialdehyde | cytosol | 1.5.1.12 | ALDH4A1 | -
HMR_3832 | arginine + H2O → citrulline + H+ + NH3 | cytosol | 3.5.3.6 | - | -
HMR_3833 | 1-pyrroline-5-carboxylate + 2 H+ + NADPH → NADP+ + proline | cytosol | 1.5.1.2 | PYCR3 or PYCR2 or PYCR1 or LEFTY1 | 12514185, 2722838, 3768405, 6250440
HMR_4776 | AKG + O2 + proline → CO2 + succinate + trans-4-hydroxy-L-proline | cytosol | 1.14.11.2 | P4HA2 or P4HA1 or P4HA3 | -
HMR_4778 | NAD+ + trans-4-hydroxy-L-proline → 2 H+ + L-1-pyrroline-3-hydroxy-5-carboxylate + NADH | cytosol | 1.5.1.2 | PYCR3 or PYCR2 or PYCR1 or LEFTY1 | 12514185, 3768405, 6250440, 675382
HMR_4780 | NADP+ + trans-4-hydroxy-L-proline → 2 H+ + L-1-pyrroline-3-hydroxy-5-carboxylate + NADPH | cytosol | 1.5.1.2 | PYCR3 or PYCR2 or PYCR1 or LEFTY1 | 12514185, 3768405, 6250440, 675382
HMR_3835 | 1-pyrroline-5-carboxylate + 2 H+ + NADH → NAD+ + proline | cytosol | 1.5.1.2 | PYCR3 or PYCR2 or PYCR1 or LEFTY1 | 12376638, 12514185, 16730026, 3768405, 6250440, 9003320
HMR_4073 | H+ + SAM → CO2 + S-adenosylmethioninamine | cytosol | 4.1.1.50 | AMD1 | 1764068
HMR_4075 | putrescine + S-adenosylmethioninamine → 5-methylthioadenosine + H+ + spermidine | cytosol | 2.5.1.16 | SRM | 2730590, 3109311
HMR_5384 | 5-methylthioadenosine + Pi → adenine + methylthioribose-1p | cytosol | 2.4.2.28 | MTAP | 1903946, 415762, 5378381, 7732755
HMR_4077 | S-adenosylmethioninamine + spermidine → 5-methylthioadenosine + H+ + spermine | cytosol | 2.5.1.16, 2.5.1.22 | SMS or SRM | 2730590, 3109311
HMR_6965 | dehydrospermidine + H+ + NADH ⇌ NAD+ + spermidine | cytosol | 2.5.1.46 | DHPS | 9188485, 9188485, 9188485, 9188485
HMR_4190 | arginine + H+ + NADPH + O2 ⇌ H2O + N-(omega)-hydroxyarginine + NADP+ | cytosol | 1.14.13.39 | NOS2 or NOS1 or NOS3 | 11125020, 7515853
HMR_3993 | 2 N-(omega)-hydroxyarginine + NADPH + 2 O2 → 2 citrulline + H+ + 2 H2O + NADP+ + 2 NO | cytosol | 1.14.13.39 | NOS2 or NOS1 or NOS3 | -
HMR_4191 | arginine + H+ → agmatine + CO2 | mitochondria | 4.1.1.19 | AZIN2 | 10800966, 14738999
HMR_4422: L-Ornithine Carboxy-Lyase (Putrescine-Forming) | H+ + ornithine → CO2 + putrescine | extracellular | 4.1.1.17 | ODC1 | 10623504, 15670771, 6853503, 8608396
HMR_4423 | H2O + O2 + putrescine → 4-aminobutanal + H+ + H2O2 + NH3 | extracellular | 1.4.3.10, 1.4.3.6 | AOC1 or AOC3 or AOC2 | 12072962, 15795708, 17006978, 6403048
HMR_4583 | creatine + H+ + SAH ⇌ guanidinoacetate + SAM | cytosol | 2.1.1.2 | GAMT | 11165387, 12969151, 13192118, 15465786, 8547310
HMR_6932 | H2O + O2 + spermine → H+ + H2O2 + NH3 + spermine monoaldehyde | extracellular | 1.4.3.6, 1.4.3.21, 1.4.3.22 | AOC1 or AOC3 or AOC2 | 7040832, 10047787
HMR_6935 | H2O + O2 + spermine monoaldehyde → H+ + H2O2 + NH3 + spermine dialdehyde | extracellular | 1.4.3.6, 1.4.3.21, 1.4.3.22 | AOC1 or AOC3 or AOC2 | 10047787, 7040832
HMR_6942 | H2O + O2 + spermidine → H+ + H2O2 + NH3 + spermidine monoaldehyde 1 | extracellular | 1.4.3.6, 1.4.3.21, 1.4.3.22 | AOC1 or AOC3 or AOC2 | 10047787, 7040832
HMR_6948 | H2O + O2 + spermidine monoaldehyde 1 → H+ + H2O2 + NH3 + spermidine dialdehyde | extracellular | 1.4.3.6, 1.4.3.21, 1.4.3.22 | AOC1 or AOC3 or AOC2 | 7040832, 10047787
HMR_6945 | H2O + O2 + spermidine → H+ + H2O2 + NH3 + spermidine monoaldehyde 2 | extracellular | 1.4.3.6, 1.4.3.21, 1.4.3.22 | AOC1 or AOC3 or AOC2 | 7040832, 10047787
HMR_6951 | H2O + O2 + spermidine monoaldehyde 2 → H+ + H2O2 + NH3 + spermidine dialdehyde | extracellular | 1.4.3.6, 1.4.3.21, 1.4.3.22 | AOC1 or AOC3 or AOC2 | 10047787, 7040832
HMR_6966 | 1,3-diaminopropane + 1-pyrroline ⇌ dehydrospermidine | cytosol | 2.5.1.46 | DHPS | 9188485, 9188485, 9188485, 9188485
HMR_8425 | H2O + N-acetylornithine ⇌ acetate + ornithine | cytosol | 3.5.1.14 | ABHD14A-ACY1 or ACY1 | -
HMR_4212 | H+ + ornithine → CO2 + putrescine | cytosol | 4.1.1.17 | ODC1 | 10623504, 15670771, 6853503, 8608396
HMR_8603 | acetyl-CoA + putrescine → CoA + H+ + N-acetylputrescine | cytosol | 2.3.1.57 | SAT1 or SAT2 | -
HMR_8604 | H2O + N-acetylputrescine + O2 → H+ + H2O2 + N4-acetylaminobutanal + NH3 | cytosol | 1.4.3.4 | AOC1 or MAOB or AOC3 or AOC2 or MAOA | -
HMR_8605 | H2O + N4-acetylaminobutanal + NAD+ → 4-acetamidobutanoate + 2 H+ + NADH | cytosol | 1.2.1.3 | ALDH3A2 or ALDH2 or ALDH1B1 or ALDH9A1 or ALDH7A1 | -
HMR_8427 | ADP + creatine-phosphate + H+ ⇌ ATP + creatine | mitochondria | 2.7.3.2 | CKM or CKMT2 or CKB or CKMT1A or CKMT1B | -
HMR_8431 | creatine-phosphate → creatinine + Pi | cytosol | - | - | -
r0145: L-Arginine, NADPH:Oxygen Oxidoreductase (Nitric-Oxide-Forming) | arginine + 2 NADPH + 2 O2 → citrulline + 2 H2O + 2 NADP+ + NO | cytosol | 1.14.13.39 | NOS2 or NOS1 or NOS3 | 11125020, 7515853
HMR_3837 | 1-pyrroline-5-carboxylate + 2 H+ + NADH → NAD+ + proline | mitochondria | 1.5.1.2 | PYCR3 or PYCR2 or PYCR1 or LEFTY1 | -
HMR_3838 | 1-pyrroline-5-carboxylate + H+ + ubiquinol ⇌ proline + ubiquinone | mitochondria | 1.5.99.8 | PRODH or PRODH2 | 18506409
HMR_4777: L-Proline, 2-Oxoglutarate:Oxygen Oxidoreductase (4-Hydroxylating) | AKG + O2 + proline → CO2 + succinate + trans-4-hydroxy-L-proline | mitochondria | 1.14.11.2 | P4HA2 or P4HA1 or P4HA3 | -
HMR_4779 | NAD+ + trans-4-hydroxy-L-proline → 2 H+ + L-1-pyrroline-3-hydroxy-5-carboxylate + NADH | mitochondria | 1.5.1.2 | PYCR3 or PYCR2 or PYCR1 or LEFTY1 | 12514185, 3768405, 6250440, 675382
HMR_4784 | 2 H2O + L-1-pyrroline-3-hydroxy-5-carboxylate + NAD+ → H+ + L-erythro-4-hydroxyglutamate + NADH | mitochondria | 1.5.1.12 | ALDH4A1 | 1286669, 15535970, 2211729
HMR_4786 | AKG + L-erythro-4-hydroxyglutamate → 4-hydroxy-2-oxoglutarate + glutamate | mitochondria | 2.6.1.1, 2.6.1.23 | GOT1 or GOT2 | -
HMR_4787 | 4-hydroxy-2-oxoglutarate → glyoxalate + pyruvate | mitochondria | 4.1.3.16 | HOGA1 | -
HMR_8097 | 2 H+ + L-erythro-4-hydroxyglutamate + NADH ⇌ H2O + L-4-hydroxyglutamate semialdehyde + NAD+ | mitochondria | 1.5.1.12 | ALDH4A1 | -
HMR_8096 | H+ + H2O + L-1-pyrroline-3-hydroxy-5-carboxylate ⇌ L-4-hydroxyglutamate semialdehyde | mitochondria | 1.5.1.12 | ALDH4A1 | -
HMR_8098 | L-erythro-4-hydroxyglutamate + OAA → 4-hydroxy-2-oxoglutarate + aspartate | mitochondria | 2.6.1.21 | GOT2 | -
HMR_4785 | 2 H2O + L-1-pyrroline-3-hydroxy-5-carboxylate + NADP+ → H+ + L-erythro-4-hydroxyglutamate + NADPH | mitochondria | 1.5.1.12 | ALDH4A1 | 1286669, 2211729
HMR_4781 | NADP+ + trans-4-hydroxy-L-proline → 2 H+ + L-1-pyrroline-3-hydroxy-5-carboxylate + NADPH | mitochondria | 1.5.1.2 | PYCR3 or PYCR2 or PYCR1 or LEFTY1 | 12514185, 3768405, 6250440, 675382
HMR_8611 | FAD + proline → 1-pyrroline-5-carboxylate + FADH2 + H+ | mitochondria | 1.5.99.8 | PRODH or PRODH2 | -
HMR_8609 | 1-pyrroline-5-carboxylate + 2 H+ + NADPH → NADP+ + proline | mitochondria | 1.5.1.2 | PYCR3 or PYCR2 or PYCR1 or LEFTY1 | -
HMR_4606 | 4-aminobutyrate + ATP + histidine → AMP + 2 H+ + homocarnosine + PPi | cytosol | 6.3.2.11 | CARNS1 | 448355, 487087
HMR_4607 | H+ + H2O + homocarnosine → 4-aminobutyrate + histidine | cytosol | 3.4.13.18, 3.4.13.20 | CNDP2 or CNDP1 | 2334521, 4026801

Genes: ALDH4A1, OAT, PYCR3, PYCR2, PYCR1, LEFTY1, PRODH, PRODH2, ALDH18A1, NOS2, NOS1, NOS3, AMD1, SRM, SMS, AZIN2, ODC1, AOC1, AOC3, AOC2, GAMT, CARNS1, CNDP2, CNDP1, P4HA2, P4HA1, P4HA3, GOT1, GOT2, HOGA1, MTAP, DHPS, NAGS, ABHD14A-ACY1, ACY1, CKM, CKMT2, CKB, CKMT1A, CKMT1B, SAT1, SAT2, MAOB, MAOA, ALDH3A2, ALDH2, ALDH1B1, ALDH9A1, ALDH7A1